One subsystem of Model Exported from COBRA Toolbox (Bhagyasri20/Bhagya-sri_projects), a genome-scale metabolic model of Homo sapiens: 27 reactions and 22 genes.

reaction | equation | compartment | EC | gene rule | PMID
Acetylornithine Deacetylase | H2O + N(2)-Acetyl-L-Ornithine -> Acetate + Ornithine | cytoplasm | 3.5.1.16 | ACY1 | 2006156
Glycine Amidinotransferase, Cytosolic | Glycine + L-Arginine <-> Ornithine + Guanidinoacetic Acid | cytoplasm | 2.1.4.1 | GATM | 8547310
Guanidinoacetate N-Methyltransferase, Cytosolic | S-Adenosyl-L-Methionine + Guanidinoacetic Acid <-> H+ + S-Adenosyl-L-Homocysteine + Creatine | cytoplasm | 2.1.1.2 | GAMT or GAMT | 2001229
ATP Creatine Kinase, Cytosolic | ATP + Creatine -> H+ + ADP + Phosphocreatine | cytoplasm | 2.7.3.2 | CKB or CKM | 2883200, 3034271
Creatine Transport To/from Mitochondria via Diffusion | Creatine [cytoplasm] -> Creatine [mitochondrion] | several | - | - | 14977199, 3896131
ATP Creatine Kinase | ATP + Creatine -> H+ + ADP + Phosphocreatine | mitochondrion | 2.7.3.2 | CKMT1B or CKMT2 or CKMT1A | 1917943, 2914937
Phosphocreatine Transport To/from Mitochondria via Diffusion | Phosphocreatine [mitochondrion] -> Phosphocreatine [cytoplasm] | several | - | - | 14977199, 3896131
Ornithine Decarboxylase | H+ + Ornithine -> CO2 + Putrescine | cytoplasm | 4.1.1.17 | ODC1 | 2317811
Spermidine Synthase | S-Adenosylmethioninamine + Putrescine -> H+ + 5-Methylthioadenosine + Spermidine | cytoplasm | 2.5.1.16 | SRM | 2069720, 8343131
Spermine Synthase | S-Adenosylmethioninamine + Spermidine -> H+ + Spermine + 5-Methylthioadenosine | cytoplasm | 2.5.1.22 | SMS or SRM | 7546290
Diamine N-Acetyltransferase | Acetyl Coenzyme A + Spermidine <-> H+ + CoA + N(1)-Acetylspermidine | cytoplasm | 2.3.1.57 | - | 10978316
RE1235C | Acetyl Coenzyme A + Spermidine <-> H+ + CoA + N(8)-Acetylspermidine | cytoplasm | - | - | -
Arginase, Mitochondrial | H2O + L-Arginine -> Urea + Ornithine | mitochondrion | 3.5.3.1 | ARG2 | 9144563
Ornithine Carbamoyltransferase, Irreversible | Ornithine + Carbamoyl Phosphate -> H+ + Orthophosphate + L-Citrulline | mitochondrion | 2.1.3.3 | OTC | 12538786, 6372096
Ornithine Transaminase Reversible, Mitochondrial | 2-Oxoglutarate + Ornithine <-> L-Glutamate + L-Glutamate 5-Semialdehyde | mitochondrion | 2.6.1.13 | OAT | 9514741
L-Glutamate 5-Semialdehyde:NAD+ Oxidoreductase | H2O + NAD+ + L-Glutamate 5-Semialdehyde <-> 2 H+ + NADH + L-Glutamate | mitochondrion | 1.5.1.12 | ALDH4A1 | 1286669, 2211729
N-Acteylglutamate Synthase, Mitochondrial | L-Glutamate + Acetyl Coenzyme A -> H+ + CoA + N-Acetyl-L-Glutamate | mitochondrion | 2.3.1.1 | NAGS | 12459178
Glutamate 5-Kinase, Mitochondrial | L-Glutamate + ATP -> ADP + L-Glutamate 5-Phosphate | mitochondrion | 2.7.2.11 | ALDH18A1 | 10037775
Glutamate-5-Semialdehyde Dehydrogenase, Mitochondrial | H+ + NADPH + L-Glutamate 5-Phosphate -> NADP+ + Orthophosphate + L-Glutamate 5-Semialdehyde | mitochondrion | 1.2.1.41 | ALDH18A1 | 10037775
Urea Transport via Diffusion | Urea [cytoplasm] <-> Urea [mitochondrion] | several | - | AQP9 | 12096044, 16126913, 9733774
Sarcosine Dehydrogenase, Mitochondrial | FAD + Sarcosine + 5,6,7,8-Tetrahydrofolate -> FADH2 + Glycine + 5,10-Methylenetetrahydrofolate | mitochondrion | 1.5.99.2 | SARDH | 10444331
Carbon-Dioxide:Ammonia Ligase (ADP-Forming, Carbamate-Phosphorylating) | H2O + CO2 + 2 ATP + Ammonium -> 3 H+ + 2 ADP + Orthophosphate + Carbamoyl Phosphate | mitochondrion | 6.3.4.16 | CPS1 | 15897806, 175068, 2893372, 3886433, 4347313, 7248316
L-Glutamine:Pyruvate Aminotransferase | Pyruvate + L-Glutamine -> L-Alanine + 2-Oxoglutaramate | cytoplasm | 2.6.1.15 | - | 12850267, 1296212, 3003500, 4762917, 4797019, 4822504, 5059882
2-Oxoglutaramate Amidohydrolase | H2O + 2-Oxoglutaramate -> Ammonium + 2-Oxoglutarate | cytoplasm | 3.5.1.3 | NIT2 | 3003502, 319948, 4436326, 5114531, 894284
L-Glutamine:Pyruvate Aminotransferase | Pyruvate + L-Glutamine -> L-Alanine + 2-Oxoglutaramate | mitochondrion | 2.6.1.15 | - | 12850267, 1296212, 3003500, 4762917, 4797019, 4822504, 5059882
2-Oxoglutaramate Amidohydrolase | H2O + 2-Oxoglutaramate -> 2-Oxoglutarate + Ammonium | mitochondrion | 3.5.1.3 | NIT2 | 3003502, 319948, 4436326, 5114531, 894284
Arginase | H2O + L-Arginine -> Ornithine + Urea | cytoplasm | 3.5.3.1 | ARG1 or ARG2 | 1008818

Subsystem: Urea cycle